NCI_H226_Zielinski_2017_core (PhysiCelldFBA/dfba_sbml_models): Cholesterol metabolism
Organism: Homo sapiens
15 reactions and 14 genes.
The model file names no subsystems; reactions are grouped by the subsystem or pathway that their identifiers have in BiGG, VMH, KEGG or MetaCyc, so a group may be only a fragment of its pathway.

reaction | equation | compartment | EC | gene rule | PMID
C4STMO1r: C-4 sterol methyl oxidase (4,4-dimethylzymosterol) | 4,4-dimethylzymosterol + 3 H+ + 3 NADPH + 3 O2 => 4-Methylzymosterol intermediate 1 + 4 H2O + 3 NADP+ | endoplasmic reticulum | - | MSMO1 | -
C3STDH1Pr: C-3 sterol dehydrogenase (4-methylzymosterol) | 4-Methylzymosterol intermediate 1 + NADP+ => 4-Methylzymosterol intermediate 2 + CO2 + H+ + NADPH | endoplasmic reticulum | - | NSDHL | -
C4STMO2Pr: C-4 methyl sterol oxidase | 4-Methylzymosterol intermediate 2 + NADP+ + O2 => CO2 + H+ + NADPH + zymosterol intermediate 2 | endoplasmic reticulum | - | NSDHL | -
C3STKR2r: C-3 sterol keto reductase (zymosterol) | H+ + NADPH + zymosterol intermediate 2 => NADP+ + zymosterol | endoplasmic reticulum | - | HSD17B4 | -
EBP1r: 3-beta-hydroxysteroid-delta(8),delta(7)-isomerase | zymosterol => Cholesta-7,24-dien-3beta-ol | endoplasmic reticulum | 5.3.3.5 | EBP | -
DHCR242r: 24-dehydrocholesterol reductase [Precursor] | Cholesta-7,24-dien-3beta-ol + FADH2 + H+ => FAD + 5alpha-Cholest-7-en-3beta-ol | endoplasmic reticulum | - | DHCR24 | -
LSTO2r: Lathosterol oxidase | H+ + 5alpha-Cholest-7-en-3beta-ol + NADPH + O2 => 7-Dehydrocholesterol + 2 H2O + NADP+ | endoplasmic reticulum | 1.14.21.6 | SC5D | -
DHCR72r: 7-dehydrocholesterol reductase | 7-Dehydrocholesterol + H+ + NADPH => Cholesterol + NADP+ | endoplasmic reticulum | 1.3.1.21 | DHCR7 | -
SOAT11r: sterol O-acyltransferase (acyl-Coenzyme A: cholesterol acyltransferase) 1 | R group 1 Coenzyme A homo sapiens + Cholesterol => CoA + cholesterol ester | endoplasmic reticulum | - | SOAT1 | -
DMATTx: dimethylallyltranstransferase | Dimethylallyl diphosphate + Isopentenyl diphosphate => Geranyl diphosphate + Diphosphate | peroxisome | 2.5.1.1 | FDPS | -
GRTTx: geranyltranstransferase | Geranyl diphosphate + Isopentenyl diphosphate => Farnesyl diphosphate + Diphosphate | peroxisome | 2.5.1.10 | FDPS | -
HMGLm: hydroxymethylglutaryl-CoA lyase | Hydroxymethylglutaryl-CoA => Acetoacetate + Acetyl-CoA | mitochondrion | 4.1.3.4 | HMGCL or HMGCLL1 | -
LNS14DMr: cytochrome P450 lanosterol 14-alpha-demethylase | 2 H+ + Lanosterol + 3 NADPH + 3 O2 => 4,4-dimethylcholesta-8,14,24-trienol + Formate + 4 H2O + 3 NADP+ | endoplasmic reticulum | - | CYP51A1 | -
SQLSr: Squalene synthase | 2 Farnesyl diphosphate + H+ + NADPH => NADP+ + 2 Diphosphate + Squalene | endoplasmic reticulum | 2.5.1.21 | FDFT1 | -
SQLEr: Squalene epoxidase, endoplasmic reticular (NADP) | H+ + NADPH + O2 + Squalene => (S)-Squalene-2,3-epoxide + H2O + NADP+ | endoplasmic reticulum | 1.14.13.132, 1.14.14.17, 1.14.99.7 | SQLE | -